Metabolic pathways - Streptomyces sp. CA-256286 (part 4 of 4)
KEGG pathway stcz01100
Organism: Streptomyces sp. CA-256286 (Prokaryotes > Bacteria > Actinomycetota > Streptomyces)
Genes are placed on KEGG's reference pathway by orthology. The organism may not use every step.
Only part of this genome's gene assignments is listed here.

Further reactions
- beta-D-Glucose <=> beta-D-Glucose 6-phosphate. Polyphosphate + beta-D-Glucose <=> Polyphosphate + beta-D-Glucose 6-phosphate (R02187, EC 2.7.1.63). Catalysed by polyphosphate glucokinase: JHY03_46730.
- alpha-D-Glucose <=> Dextrin. Dextrin + H2O <=> D-Glucose + Dextrin (R01791, EC 3.2.1.10). Catalysed by oligo-1,6-glucosidase: malZ (JHY03_00350).
- CMP <=> Cytidine. ATP + Cytidine <=> ADP + CMP (R00513, EC 2.7.1.48). Catalysed by uridine kinase: JHY03_45370.
- CMP <=> Cytidine. UTP + Cytidine <=> UDP + CMP (R00516). Catalysed by uridine kinase: JHY03_45370.
- CMP <=> Cytidine. GTP + Cytidine <=> GDP + CMP (R00517, EC 2.7.1.48). Catalysed by uridine kinase: JHY03_45370.
- CMP <=> Cytidine. dATP + Cytidine <=> dADP + CMP (R01548). Catalysed by uridine kinase: JHY03_45370.
- CMP <=> Cytidine. dGTP + Cytidine <=> dGDP + CMP (R02091). Catalysed by uridine kinase: JHY03_45370.
- CMP <=> Cytidine. dCTP + Cytidine <=> dCDP + CMP (R02371). Catalysed by uridine kinase: JHY03_45370.
- CMP <=> Cytidine. dUTP + Cytidine <=> dUDP + CMP (R02372). Catalysed by uridine kinase: JHY03_45370.
- dUDP <=> dUMP. ATP + dUMP <=> ADP + dUDP (R02098, EC 2.7.4.9). Catalysed by dTMP kinase: tmk.
- L-Lysine <=> (3S)-3,6-Diaminohexanoate (R00461, EC 5.4.3.2). Catalysed by lysine 2,3-aminomutase: kamA (JHY03_63450).
- L-3-Aminobutyryl-CoA <=> Crotonoyl-CoA. L-3-Aminobutyryl-CoA <=> Crotonoyl-CoA + Ammonia (R03030, EC 4.3.1.14). Catalysed by 3-aminobutyryl-CoA ammonia-lyase: kal (JHY03_00430).
- Chitin <=> N-Acetyl-D-glucosamine. Chitin + H2O <=> N-Acetyl-D-glucosamine + Chitin (R01206, EC 3.2.1.14). Catalysed by chitinase: JHY03_08840.
- Chitin <=> Chitobiose. Chitin + H2O <=> Chitobiose + Chitin (R02334, EC 3.2.1.14). Catalysed by chitinase: JHY03_08840.
- Chitobiose <=> N-Acetyl-D-glucosamine. Chitobiose + H2O <=> 2 N-Acetyl-D-glucosamine (R00022, EC 3.2.1.52). Catalysed by hexosaminidase: JHY03_02660.
- Hydroxyproline <=> L-1-Pyrroline-3-hydroxy-5-carboxylate. Hydroxyproline + NAD+ <=> L-1-Pyrroline-3-hydroxy-5-carboxylate + NADH + H+ (R03291, EC 1.5.1.2). Catalysed by pyrroline-5-carboxylate reductase: proC.
- Hydroxyproline <=> L-1-Pyrroline-3-hydroxy-5-carboxylate. Hydroxyproline + NADP+ <=> L-1-Pyrroline-3-hydroxy-5-carboxylate + NADPH + H+ (R03293, EC 1.5.1.2). Catalysed by pyrroline-5-carboxylate reductase: proC.
- L-Proline <=> D-Proline (R01255, EC 5.1.1.4). Catalysed by proline racemase: JHY03_55760.
- UMP <=> Uridine. UTP + Uridine <=> UDP + UMP (R00967). Catalysed by uridine kinase: JHY03_45370.
- UMP <=> Uridine. GTP + Uridine <=> GDP + UMP (R00968, EC 2.7.1.48). Catalysed by uridine kinase: JHY03_45370.
- UMP <=> Uridine. ITP + Uridine <=> IDP + UMP (R00970). Catalysed by uridine kinase: JHY03_45370.
- UMP <=> Uridine. dGTP + Uridine <=> dGDP + UMP (R01880). Catalysed by uridine kinase: JHY03_45370.
- UMP <=> Uridine. dTTP + Uridine <=> dTDP + UMP (R02097). Catalysed by uridine kinase: JHY03_45370.
- UMP <=> Uridine. dCTP + Uridine <=> dCDP + UMP (R02327). Catalysed by uridine kinase: JHY03_45370.
- UMP <=> Uridine. dUTP + Uridine <=> dUDP + UMP (R02332). Catalysed by uridine kinase: JHY03_45370.
- Thiamin diphosphate <=> Thiamin monophosphate. Thiamin diphosphate + H2O <=> Thiamin monophosphate + Orthophosphate (R00615, EC 3.6.1.-). Catalysed by ribosome biogenesis GTPase / thiamine phosphate phosphatase: rsgA_1, rsgA_2.
- 1-Phosphatidyl-D-myo-inositol <=> Inositol 1-phosphate. 1-Phosphatidyl-D-myo-inositol + H2O <=> Inositol 1-phosphate + 1,2-Diacyl-sn-glycerol (R03332, EC 3.1.4.3). Catalysed by phospholipase C: JHY03_51560.
- 1-Phosphatidyl-D-myo-inositol <=> Phosphatidyl-myo-inositol monomannoside. GDP-D-mannose + 1-Phosphatidyl-D-myo-inositol <=> GDP + Phosphatidyl-myo-inositol monomannoside (R12038, EC 2.4.1.345). Catalysed by phosphatidyl-myo-inositol alpha-mannosyltransferase: JHY03_09510.
- Triacylated phosphatidyl-myo-inositol monomannoside <=> Triacylated phosphatidyl-myo-inositol dimannoside. GDP-D-mannose + Triacylated phosphatidyl-myo-inositol monomannoside <=> GDP + Triacylated phosphatidyl-myo-inositol dimannoside (R12041, EC 2.4.1.346). Catalysed by phosphatidyl-myo-inositol dimannoside synthase: JHY03_16120.
- Phosphatidyl-myo-inositol monomannoside <=> Phosphatidyl-myo-inositol dimannoside. GDP-D-mannose + Phosphatidyl-myo-inositol monomannoside <=> GDP + Phosphatidyl-myo-inositol dimannoside (R12040, EC 2.4.1.346). Catalysed by phosphatidyl-myo-inositol dimannoside synthase: JHY03_16120.
- Links Ubiquinol and Ubiquinone. 2 Ubiquinol + Oxygen + 4 H+ <=> 2 Ubiquinone + 2 H2O + 4 H+ (R11325, EC 7.1.1.7). Catalysed by cytochrome bd ubiquinol oxidase subunit II: cydB (JHY03_34820).
- Undecaprenyl-diphospho-N-acetylmuramoyl-L-alanyl-D-glutamyl-meso-2,6-diaminopimeloyl-D-alanyl-D-alanine <=> Undecaprenyl-diphospho-N-acetylmuramoyl-(N-acetylglucosamine)-L-alanyl-D-glutamyl-meso-2,6-diaminopimeloyl-D-alanyl-D-alanine. Undecaprenyl-diphospho-N-acetylmuramoyl-L-alanyl-D-glutamyl-meso-2,6-diaminopimeloyl-D-alanyl-D-alanine + UDP-N-acetyl-alpha-D-glucosamine <=> Undecaprenyl-diphospho-N-acetylmuramoyl-(N-acetylglucosamine)-L-alanyl-D-glutamyl-meso-2,6-diaminopimeloyl-D-alanyl-D-alanine + UDP (R05032, EC 2.4.1.227). Catalysed by UDP-N-acetylglucosamine--N-acetylmuramyl-(pentapeptide) pyrophosphoryl-undecaprenol N-acetylglucosamine transferase: murG (JHY03_15610).
- Sucrose <=> D-Glucose + D-Fructose. Sucrose + H2O <=> D-Fructose + D-Glucose (R00801, EC 3.2.1.10). Catalysed by oligo-1,6-glucosidase: malZ.
- alpha,alpha'-Trehalose 6-phosphate <=> alpha,alpha-Trehalose. alpha,alpha'-Trehalose 6-phosphate + H2O <=> alpha,alpha-Trehalose + Orthophosphate (R02778, EC 3.1.3.12). Catalysed by trehalose 6-phosphate phosphatase: otsB (JHY03_38920).
- Cellobiose <=> D-Glucose. Cellobiose + H2O <=> 2 D-Glucose (R00306, EC 3.2.1.21). Catalysed by beta-glucosidase: JHY03_02620; beta-glucosidase: JHY03_39100, JHY03_47230.
- Cellulose <=> Cellodextrin. Cellulose + H2O <=> Cellulose + Cellodextrin (R11307, EC 3.2.1.4). Catalysed by endoglucanase: JHY03_23660, JHY03_47010, JHY03_50250, JHY03_50310, JHY03_58140.
- Cellodextrin <=> Cellobiose. Cellodextrin + (n-2) H2O <=> (n-2) D-Glucose + Cellobiose (R02887, EC 3.2.1.21). Catalysed by beta-glucosidase: JHY03_02620; beta-glucosidase: JHY03_39100, JHY03_47230.
- Cellodextrin <=> Cellobiose (R11308, EC 3.2.1.4). Catalysed by endoglucanase: JHY03_23660, JHY03_47010, JHY03_50250, JHY03_50310, JHY03_58140.
- beta-D-Glucoside <=> D-Glucose. beta-D-Glucoside + H2O <=> D-Glucose + ROH (R03527, EC 3.2.1.21). Catalysed by beta-glucosidase: JHY03_02620; beta-glucosidase: JHY03_39100, JHY03_47230.
- D-Glucuronolactone <=> D-Glucarate. D-Glucuronolactone + NAD+ + 2 H2O <=> D-Glucarate + NADH + H+ (R02957, EC 1.2.1.3). Catalysed by aldehyde dehydrogenase (NAD+): JHY03_11550, JHY03_30260.
- Indole-3-acetaldehyde <=> Indole-3-acetate. Indole-3-acetaldehyde + NAD+ + H2O <=> Indole-3-acetate + NADH + H+ (R02678, EC 1.2.1.3). Catalysed by aldehyde dehydrogenase (NAD+): JHY03_11550, JHY03_30260.
- Benzoyl-CoA <=> Benzoate. ATP + Benzoate + CoA <=> AMP + Diphosphate + Benzoyl-CoA (R01422, EC 6.2.1.25). Catalysed by benzoate-CoA ligase: menE (JHY03_59110).
- L-Formylkynurenine <=> Formylanthranilate. L-Formylkynurenine + H2O <=> Formylanthranilate + L-Alanine (R03936, EC 3.7.1.3). Catalysed by kynureninase: kynU.
- Anthranilate <=> L-Kynurenine. L-Kynurenine + H2O <=> Anthranilate + L-Alanine (R00987, EC 3.7.1.3). Catalysed by kynureninase: kynU.
- 3-Hydroxyanthranilate <=> Cinnavalininate. 2 3-Hydroxyanthranilate + 4 Oxygen <=> Cinnavalininate + 2 Superoxide + 2 Hydrogen peroxide + 2 H+ (R02670, EC 1.11.1.21, 1.11.1.6). Catalysed by catalase: JHY03_48420; catalase-peroxidase: katG.
- dGDP <=> dGTP. dGTP + Pyruvate <=> dGDP + Phosphoenolpyruvate (R01858, EC 2.7.1.40). Catalysed by pyruvate kinase: pyk_1, pyk_2.
- Links Enzyme N6-(lipoyl)lysine + 4-Methyl-2-oxopentanoate and [Dihydrolipoyllysine-residue (2-methylpropanoyl)transferase] S-(3-methylbutanoyl)dihydrolipoyllysine. 4-Methyl-2-oxopentanoate + Enzyme N6-(lipoyl)lysine <=> [Dihydrolipoyllysine-residue (2-methylpropanoyl)transferase] S-(3-methylbutanoyl)dihydrolipoyllysine + CO2 (R01702, EC 1.2.4.4). Catalysed by 2-oxoisovalerate dehydrogenase E1 component subunit alpha: pdhA_1, pdhA_2; 2-oxoisovalerate dehydrogenase E1 component subunit beta: JHY03_33520.
- L-Alanine <=> Pyruvate. L-Alanine + NAD+ + H2O <=> Pyruvate + Ammonia + NADH + H+ (R00396, EC 1.4.1.1). Catalysed by alanine dehydrogenase: ald (JHY03_12330).
- Indole <=> L-Tryptophan. L-Serine + Indole <=> L-Tryptophan + H2O (R00674, EC 4.2.1.20). Catalysed by tryptophan synthase alpha chain: JHY03_15110.
- Pyridoxal phosphate <=> Pyridoxamine phosphate. Pyridoxamine phosphate + H2O + Oxygen <=> Pyridoxal phosphate + Ammonia + Hydrogen peroxide (R00277, EC 1.4.3.5). Catalysed by pyridoxamine 5'-phosphate oxidase: pdxH_1, pdxH_2.
- Thymine <=> Thymidine. Thymidine + Orthophosphate <=> Thymine + 2-Deoxy-D-ribose 1-phosphate (R01570, EC 2.4.2.4). Catalysed by thymidine phosphorylase: JHY03_45170.
- Thymidine <=> dTMP. ATP + Thymidine <=> ADP + dTMP (R01567, EC 2.7.1.21). Catalysed by thymidine kinase: JHY03_54820.
- Coenzyme F420 <=> Coenzyme F420-3. ATP + Coenzyme F420 + L-Glutamate <=> ADP + Coenzyme F420-3 + Orthophosphate (R09401, EC 6.3.2.32). Catalysed by gamma-F420-2:alpha-L-glutamate ligase: gshB_1 (JHY03_72660), gshB_2 (JHY03_72860).
- 3-Hydroxypimeloyl-CoA <=> 3-Oxopimeloyl-CoA. 3-Hydroxypimeloyl-CoA + NAD+ <=> 3-Oxopimeloyl-CoA + NADH + H+ (R05305, EC 1.1.1.35). Catalysed by 3-hydroxyacyl-CoA dehydrogenase / enoyl-CoA hydratase / 3-hydroxybutyryl-CoA epimerase: JHY03_61940.
- Urea <=> HCO3-. Urea + 2 H2O <=> HCO3- + 2 Ammonia (R13420, EC 3.5.1.5). Catalysed by urease subunit beta: JHY03_06760.
- Starch <=> Dextrin. Starch <=> Dextrin + Maltose (R02112, EC 3.2.1.1). Catalysed by maltose alpha-D-glucosyltransferase / alpha-amylase: treS_2 (JHY03_50480).
- Maltodextrin <=> Maltose. Maltodextrin + H2O <=> Maltose (R11262, EC 3.2.1.1). Catalysed by maltose alpha-D-glucosyltransferase / alpha-amylase: treS_2.
- Maltose <=> alpha,alpha-Trehalose (R01557, EC 5.4.99.16). Catalysed by maltose alpha-D-glucosyltransferase / alpha-amylase: treS_2.
- Maltose <=> D-Glucose. Amylose + n D-Glucose <=> n Maltose (R05196, EC 2.4.1.25). Catalysed by 4-alpha-glucanotransferase: malQ.
- Maltose <=> alpha-Maltose 1-phosphate. ATP + Maltose <=> ADP + alpha-Maltose 1-phosphate (R09945, EC 2.7.1.175). Catalysed by maltokinase: JHY03_50470.
- Naringenin <=> Naringenin 7-O-beta-D-glucoside. Naringenin 7-O-beta-D-glucoside + H2O <=> Naringenin + beta-D-Glucose (R13081, EC 3.2.1.21). Catalysed by beta-glucosidase: JHY03_02620; beta-glucosidase: JHY03_39100, JHY03_47230.
- (S)-4-Hydroxymandelonitrile <=> Dhurrin. Dhurrin + H2O <=> (S)-4-Hydroxymandelonitrile + beta-D-Glucose (R10035, EC 3.2.1.21). Catalysed by beta-glucosidase: JHY03_02620; beta-glucosidase: JHY03_39100, JHY03_47230.
- Sphinganine <=> Dihydroceramide. Dihydroceramide + H2O <=> Fatty acid + Sphinganine (R06518, EC 3.5.1.23). Catalysed by neutral ceramidase: JHY03_05720.
- Phytosphingosine <=> Phytoceramide. Phytoceramide + H2O <=> Fatty acid + Phytosphingosine (R06528, EC 3.5.1.23). Catalysed by neutral ceramidase: JHY03_05720.
- (GalNAc)2 (GlcA)1 (S)2 <=> DWA-2. G12336 + H2O <=> DWA-2 + N-Acetylgalactosamine 4-sulfate (R07825, EC 3.2.1.35). Catalysed by hyaluronoglucosaminidase: JHY03_21890.
- Propanoate <=> Propanoyl-CoA. ATP + Propanoate + CoA <=> ADP + Orthophosphate + Propanoyl-CoA (R00920, EC 6.2.1.13). Catalysed by acetate---CoA ligase (ADP-forming): JHY03_41210.
- Propanoate <=> Propanoyl-CoA. ATP + Propanoate + CoA <=> AMP + Diphosphate + Propanoyl-CoA (R00925, EC 6.2.1.1). Catalysed by acetyl-CoA synthetase: acs.
- Propanoate <=> Propanoyl phosphate. ATP + Propanoate <=> ADP + Propanoyl phosphate (R01353, EC 2.7.2.1). Catalysed by acetate kinase: ackA.
- Glycerone <=> Glycerone phosphate. Phosphoenolpyruvate + Glycerone <=> Pyruvate + Glycerone phosphate (R01012, EC 2.7.1.121). Catalysed by phosphoenolpyruvate---glycerone phosphotransferase subunit DhaL: dhaL_1 (JHY03_03560), dhaL_2 (JHY03_04860).
- 4-Aminobutyraldehyde <=> 4-Aminobutanoate. 4-Aminobutyraldehyde + NADP+ + H2O <=> 4-Aminobutanoate + NADPH + H+ (R01986, EC 1.2.1.3). Catalysed by aldehyde dehydrogenase (NAD+): JHY03_11550, JHY03_30260.
- 4-Aminobutyraldehyde <=> 4-Aminobutanoate. 4-Aminobutyraldehyde + NAD+ + H2O <=> 4-Aminobutanoate + NADH + H+ (R02549, EC 1.2.1.3). Catalysed by aldehyde dehydrogenase (NAD+): JHY03_11550, JHY03_30260.
- L-Glutamate 5-semialdehyde <=> L-Glutamate. L-Glutamate 5-semialdehyde + NAD+ + H2O <=> L-Glutamate + NADH + H+ (R00245, EC 1.2.1.88). Catalysed by 1-pyrroline-5-carboxylate dehydrogenase: pruA.
- sn-Glycerol 3-phosphate <=> Glycerol. ATP + Glycerol <=> ADP + sn-Glycerol 3-phosphate (R00847, EC 2.7.1.30). Catalysed by glycerol kinase: glpK (JHY03_10940).
- Acylglycerone phosphate <=> O-Alkylglycerone phosphate. Acylglycerone phosphate + Long-chain alcohol <=> O-Alkylglycerone phosphate + Long-chain acid anion (R04311, EC 2.5.1.26). Catalysed by alkyldihydroxyacetonephosphate synthase: JHY03_01180.
- N-Acetyl-D-glucosamine 6-phosphate <=> D-Glucosamine 6-phosphate. N-Acetyl-D-glucosamine 6-phosphate + H2O <=> D-Glucosamine 6-phosphate + Acetate (R02059, EC 3.5.1.25). Catalysed by N-acetylglucosamine-6-phosphate deacetylase: nagA (JHY03_38880).
- N-Acetyl-D-glucosamine 6-phosphate <=> N-Acetylmuramic acid 6-phosphate. (R)-Lactate + N-Acetyl-D-glucosamine 6-phosphate <=> N-Acetylmuramic acid 6-phosphate + H2O (R08555, EC 4.2.1.126). Catalysed by N-acetylmuramic acid 6-phosphate etherase: murQ (JHY03_39280).
- Globotriaosylceramide <=> Globoside. H2O + Globoside <=> N-Acetyl-D-galactosamine + Globotriaosylceramide (R05963, EC 3.2.1.52). Catalysed by hexosaminidase: JHY03_02660.
- GM3 <=> GM2. GM2 + H2O <=> GM3 + N-Acetyl-D-galactosamine (R06004, EC 3.2.1.52). Catalysed by hexosaminidase: JHY03_02660.
- CDP-diacylglycerol <=> Phosphatidylglycerophosphate. CDP-diacylglycerol + sn-Glycerol 3-phosphate <=> CMP + Phosphatidylglycerophosphate (R01801, EC 2.7.8.5). Catalysed by CDP-diacylglycerol---glycerol-3-phosphate 3-phosphatidyltransferase: pgsA (JHY03_53960).
- D-Glucose 6-phosphate <=> D-Glucose. ATP + D-Glucose <=> ADP + D-Glucose 6-phosphate (R00299, EC 2.7.1.2). Catalysed by glucokinase: JHY03_04900.
- D-Ornithine <=> D-Arginine. D-Arginine + H2O <=> D-Ornithine + Urea (R02458, EC 3.5.3.10). Catalysed by guanidinobutyrase / D-arginase: speB (JHY03_22760).
- Lactosylceramide sulfate <=> Gangliotriaosylceramide-II3 sulfate. Gangliotriaosylceramide-II3 sulfate + H2O <=> Lactosylceramide sulfate + N-Acetyl-D-galactosamine (R12963, EC 3.2.1.52). Catalysed by hexosaminidase: JHY03_02660.
- Glutathione <=> Cys-Gly. Glutathione + H2O <=> Cys-Gly + L-Glutamate (R00494, EC 3.4.19.13). Catalysed by gamma-glutamyltranspeptidase / glutathione hydrolase: ggt (JHY03_59170).
- Cys-Gly <=> Glycine + L-Cysteine. Cys-Gly + H2O <=> L-Cysteine + Glycine (R00899, EC 3.4.11.2). Catalysed by aminopeptidase N: pepN_1 (JHY03_14740), pepN_2 (JHY03_21770), pepN_3 (JHY03_21820).
- Glutathione <=> (5-L-Glutamyl)-L-amino acid. Glutathione + L-Amino acid <=> Cys-Gly + (5-L-Glutamyl)-L-amino acid (R01262, EC 2.3.2.2). Catalysed by gamma-glutamyltranspeptidase / glutathione hydrolase: ggt.
- R-S-Glutathione <=> R-S-Cysteinylglycine. R-S-Glutathione + H2O <=> R-S-Cysteinylglycine + L-Glutamate (R03916, EC 2.3.2.2). Catalysed by gamma-glutamyltranspeptidase / glutathione hydrolase: ggt.
- R-S-Cysteinylglycine <=> S-Substituted L-cysteine. R-S-Cysteinylglycine + H2O <=> S-Substituted L-cysteine + Glycine (R04951, EC 3.4.11.2). Catalysed by aminopeptidase N: pepN_1, pepN_2, pepN_3.
- Peptide <=> L-Proline. Peptide + H2O <=> L-Proline + Peptide (R00135, EC 3.4.11.5). Catalysed by proline iminopeptidase: pip (JHY03_39830).
- L-Asparagine <=> L-Aspartate. ATP + L-Aspartate + L-Glutamine + H2O <=> AMP + Diphosphate + L-Asparagine + L-Glutamate (R00578, EC 6.3.5.4). Catalysed by asparagine synthase (glutamine-hydrolysing): asnB_1 (JHY03_17370), asnB_2 (JHY03_32180), JHY03_39010, asnB_3 (JHY03_59070).
- ITP <=> IMP. ITP + H2O <=> IMP + Diphosphate (R00720, EC 3.6.1.66). Catalysed by XTP/dITP diphosphohydrolase: rdgB.
- ITP <=> IDP. ATP + IDP <=> ADP + ITP (R00722, EC 2.7.4.6). Catalysed by nucleoside-diphosphate kinase: JHY03_21400.
- D-Ribose <=> D-Ribose 5-phosphate. ATP + D-Ribose <=> ADP + D-Ribose 5-phosphate (R01051, EC 2.7.1.15). Catalysed by ribokinase: JHY03_60860.
- D-Xylose <=> D-Xylulose (R01432, EC 5.3.1.5). Catalysed by xylose isomerase: xylA.
- Cob(I)alamin <=> Cobamide coenzyme. ATP + Cob(I)alamin <=> Triphosphate + Cobamide coenzyme (R01492, EC 2.5.1.17). Catalysed by cob(I)alamin adenosyltransferase: cobO.
- Pyridoxal <=> Pyridoxamine. Pyridoxamine + H2O + Oxygen <=> Pyridoxal + Ammonia + Hydrogen peroxide (R01710, EC 1.4.3.5). Catalysed by pyridoxamine 5'-phosphate oxidase: pdxH_1, pdxH_2.
- Pyridoxal <=> Pyridoxine. Pyridoxine + Oxygen <=> Pyridoxal + Hydrogen peroxide (R01711, EC 1.4.3.5). Catalysed by pyridoxamine 5'-phosphate oxidase: pdxH_1, pdxH_2.
- Imidazole-4-acetaldehyde <=> Imidazole-4-acetate. Imidazole-4-acetaldehyde + NAD+ + H2O <=> Imidazole-4-acetate + NADH + H+ (R04065, EC 1.2.1.3). Catalysed by aldehyde dehydrogenase (NAD+): JHY03_11550, JHY03_30260.
- Nicotinamide D-ribonucleotide <=> NAD+. ATP + Nicotinamide D-ribonucleotide <=> Diphosphate + NAD+ (R00137, EC 2.7.7.1). Catalysed by HTH-type transcriptional regulator, transcriptional repressor of NAD biosynthesis genes: JHY03_12260.
- Nicotinamide-beta-riboside <=> Nicotinamide D-ribonucleotide. ATP + Nicotinamide-beta-riboside <=> ADP + Nicotinamide D-ribonucleotide (R02324, EC 2.7.1.22). Catalysed by HTH-type transcriptional regulator, transcriptional repressor of NAD biosynthesis genes: JHY03_12260.
- L-Rhamnose <=> L-Rhamnulose (R02437, EC 5.3.1.14). Catalysed by L-rhamnose isomerase / sugar isomerase: rhaI (JHY03_65040).
- Deoxyuridine <=> dUMP. ATP + Deoxyuridine <=> ADP + dUMP (R02099, EC 2.7.1.21). Catalysed by thymidine kinase: JHY03_54820.
- Deoxyuridine <=> Uracil. Deoxyuridine + Orthophosphate <=> Uracil + 2-Deoxy-D-ribose 1-phosphate (R02484, EC 2.4.2.4). Catalysed by thymidine phosphorylase: JHY03_45170.
- 2-Deoxy-D-ribose 5-phosphate <=> D-Glyceraldehyde 3-phosphate. 2-Deoxy-D-ribose 5-phosphate <=> D-Glyceraldehyde 3-phosphate + Acetaldehyde (R01066, EC 4.1.2.4). Catalysed by deoxyribose-phosphate aldolase: deoC (JHY03_45410).
- 2-Deoxy-D-ribose 5-phosphate <=> Deoxyribose. 2-Deoxy-D-ribose 5-phosphate + ADP <=> Deoxyribose + ATP (R02750, EC 2.7.1.15). Catalysed by ribokinase: JHY03_60860.
- 3-Oxoacyl-[acyl-carrier protein] <=> (3R)-3-Hydroxyacyl-[acyl-carrier protein]. (3R)-3-Hydroxyacyl-[acyl-carrier protein] + NADP+ <=> 3-Oxoacyl-[acyl-carrier protein] + NADPH + H+ (R02767, EC 1.1.1.100). Catalysed by 3-oxoacyl-[acyl-carrier protein] reductase: JHY03_28800.
- MurAc(oyl-L-Ala-D-gamma-Glu-L-Lys-D-Ala-D-Ala)-diphospho-undecaprenol <=> Undecaprenyl-diphospho-N-acetylmuramoyl-(N-acetylglucosamine)-L-alanyl-gamma-D-glutamyl-L-lysyl-D-alanyl-D-alanine. MurAc(oyl-L-Ala-D-gamma-Glu-L-Lys-D-Ala-D-Ala)-diphospho-undecaprenol + UDP-N-acetyl-alpha-D-glucosamine <=> Undecaprenyl-diphospho-N-acetylmuramoyl-(N-acetylglucosamine)-L-alanyl-gamma-D-glutamyl-L-lysyl-D-alanyl-D-alanine + UDP (R05662, EC 2.4.1.227). Catalysed by UDP-N-acetylglucosamine--N-acetylmuramyl-(pentapeptide) pyrophosphoryl-undecaprenol N-acetylglucosamine transferase: murG.
- XTP <=> Xanthosine 5'-phosphate. XTP + H2O <=> Xanthosine 5'-phosphate + Diphosphate (R02720, EC 3.6.1.66). Catalysed by XTP/dITP diphosphohydrolase: rdgB.
- 4-Trimethylammoniobutanal <=> 4-Trimethylammoniobutanoate. 4-Trimethylammoniobutanal + NAD+ + H2O <=> 4-Trimethylammoniobutanoate + NADH + H+ (R03283, EC 1.2.1.3). Catalysed by aldehyde dehydrogenase (NAD+): JHY03_11550, JHY03_30260.
- Carbamate <=> Carbamoyl phosphate. ATP + Carbamate <=> ADP + Carbamoyl phosphate (R01395, EC 6.3.5.5). Catalysed by carbamoyl-phosphate synthase large subunit: carB_1, carB_2.
- D-Allose 6-phosphate <=> D-Allulose 6-phosphate (R09030, EC 5.3.1.6). Catalysed by ribose 5-phosphate isomerase B: JHY03_21580.
- 3-Hydroxyisovaleryl-CoA <=> 3-Methylcrotonyl-CoA. 3-Hydroxyisovaleryl-CoA <=> 3-Methylcrotonyl-CoA + H2O (R04137, EC 4.2.1.17). Catalysed by enoyl-CoA hydratase: JHY03_50660, JHY03_59450; 3-hydroxyacyl-CoA dehydrogenase / enoyl-CoA hydratase / 3-hydroxybutyryl-CoA epimerase: JHY03_61940.
- Globoside <=> alpha-D-Galactosyl-(1->4)-beta-D-galactosyl-(1->4)-beta-D-glucosyl-(1<->1)-ceramide. alpha-D-Galactosyl-(1->4)-beta-D-galactosyl-(1->4)-beta-D-glucosyl-(1<->1)-ceramide + N-Acetyl-D-galactosamine <=> Globoside + H2O (R04184, EC 3.2.1.52). Catalysed by hexosaminidase: JHY03_02660.
- (2S,3S)-3-Hydroxy-2-methylbutanoyl-CoA <=> 2-Methylacetoacetyl-CoA. (2S,3S)-3-Hydroxy-2-methylbutanoyl-CoA + NAD+ <=> 2-Methylacetoacetyl-CoA + NADH + H+ (R04203, EC 1.1.1.35). Catalysed by 3-hydroxyacyl-CoA dehydrogenase / enoyl-CoA hydratase / 3-hydroxybutyryl-CoA epimerase: JHY03_61940.
- (2S,3S)-3-Hydroxy-2-methylbutanoyl-CoA <=> 2-Methylbut-2-enoyl-CoA. (2S,3S)-3-Hydroxy-2-methylbutanoyl-CoA <=> 2-Methylbut-2-enoyl-CoA + H2O (R04204, EC 4.2.1.17). Catalysed by enoyl-CoA hydratase: JHY03_50660, JHY03_59450; 3-hydroxyacyl-CoA dehydrogenase / enoyl-CoA hydratase / 3-hydroxybutyryl-CoA epimerase: JHY03_61940.
- O-1-Alk-1-enyl-2-acyl-sn-glycero-3-phosphoethanolamine <=> 1-Alkenyl-2-acylglycerol. O-1-Alk-1-enyl-2-acyl-sn-glycero-3-phosphoethanolamine + H2O <=> 1-Alkenyl-2-acylglycerol + Ethanolamine phosphate (R07381, EC 3.1.4.3). Catalysed by phospholipase C: JHY03_51560.
- N-Acetyl-D-galactosaminyl-(N-acetylneuraminyl)-D-galactosyl-D-glucosylceramide <=> GM3. N-Acetyl-D-galactosaminyl-(N-acetylneuraminyl)-D-galactosyl-D-glucosylceramide + H2O <=> GM3 + N-Acetyl-D-galactosamine (R04586, EC 3.2.1.52). Catalysed by hexosaminidase: JHY03_02660.
- 5-Hydroxyindoleacetaldehyde <=> 5-Hydroxyindoleacetate. 5-Hydroxyindoleacetaldehyde + NAD+ + H2O <=> 5-Hydroxyindoleacetate + H+ + NADH (R04903, EC 1.2.1.3). Catalysed by aldehyde dehydrogenase (NAD+): JHY03_11550, JHY03_30260.
- Se-Methyl-L-selenocysteine <=> Methaneselenol. Se-Methyl-L-selenocysteine + H2O <=> Pyruvate + Ammonia + Methaneselenol (R09366, EC 4.4.1.1). Catalysed by cystathionine gamma-lyase: JHY03_34660.
- Selenohomocysteine <=> L-Selenomethionine. Selenohomocysteine + 5-Methyltetrahydropteroyltri-L-glutamate <=> L-Selenomethionine + Tetrahydropteroyltri-L-glutamate (R09365, EC 2.1.1.13). Catalysed by 5-methyltetrahydrofolate--homocysteine methyltransferase: metH.
- L-Selenomethionine <=> Methaneselenol. L-Selenomethionine + H2O <=> Methaneselenol + Ammonia + 2-Oxobutanoate (R04770, EC 4.4.1.1). Catalysed by cystathionine gamma-lyase: JHY03_34660.
- GA2 <=> Lactosylceramide. GA2 + H2O <=> Lactosylceramide + N-Acetyl-D-galactosamine (R03492, EC 3.2.1.52). Catalysed by hexosaminidase: JHY03_02660.
- trans-3-Chloroacrylic acid <=> trans-3-Chloroallyl aldehyde. trans-3-Chloroallyl aldehyde + H2O <=> trans-3-Chloroacrylic acid + 2 H+ (R05237, EC 1.2.1.3). Catalysed by aldehyde dehydrogenase (NAD+): JHY03_11550, JHY03_30260.
- cis-3-Chloroacrylic acid <=> cis-3-Chloroallyl aldehyde. cis-3-Chloroallyl aldehyde + H2O <=> cis-3-Chloroacrylic acid + 2 H+ (R05238, EC 1.2.1.3). Catalysed by aldehyde dehydrogenase (NAD+): JHY03_11550, JHY03_30260.
- Chloroacetic acid <=> Chloroacetaldehyde. Chloroacetaldehyde + NAD+ + H2O <=> Chloroacetic acid + NADH + H+ (R05286, EC 1.2.1.3). Catalysed by aldehyde dehydrogenase (NAD+): JHY03_11550, JHY03_30260.
- Cobalt-precorrin 3 <=> Cobalt-precorrin 4. Cobalt-precorrin 3 + S-Adenosyl-L-methionine <=> Cobalt-precorrin 4 + S-Adenosyl-L-homocysteine (R05809, EC 2.1.1.131). Catalysed by precorrin-2 C20-methyltransferase / precorrin-3B C17-methyltransferase: JHY03_36130.
- (R)-Lipoate <=> Lipoyl-AMP. ATP + (R)-Lipoate <=> Diphosphate + Lipoyl-AMP (R07770, EC 6.3.1.20). Catalysed by lipoate---protein ligase: JHY03_59400.
- 7,9,12-Decaketide intermediate 4 <=> 7,9,12-Decaketide intermediate 5. 7,9,12-Decaketide intermediate 4 + NADPH + H+ <=> 7,9,12-Decaketide intermediate 5 + NADP+ (R09264, EC 1.1.1.-). Catalysed by ketoreductase: JHY03_38010.
- Linamarin <=> Acetone cyanohydrin. Linamarin + H2O <=> Acetone cyanohydrin + beta-D-Glucose (R10040, EC 3.2.1.21). Catalysed by beta-glucosidase: JHY03_02620; beta-glucosidase: JHY03_39100, JHY03_47230.
- (S)-2-Aminobutanoate <=> 2-Oxobutanoate. (S)-2-Aminobutanoate + 2-Oxoglutarate <=> 2-Oxobutanoate + L-Glutamate (R10991, EC 2.6.1.42). Catalysed by branched-chain amino acid aminotransferase: JHY03_09720.
- (S)-2-Aminobutanoate <=> gamma-L-Glutamyl-L-2-aminobutyrate. ATP + L-Glutamate + (S)-2-Aminobutanoate <=> ADP + Orthophosphate + gamma-L-Glutamyl-L-2-aminobutyrate (R10993, EC 6.3.2.2). Catalysed by glutamate---cysteine ligase: egtA.
- (R)-Lipoate <=> Enzyme N6-(lipoyl)lysine. ATP + (R)-Lipoate + [Lipoyl-carrier protein]-L-lysine <=> Protein N6-(lipoyl)lysine + AMP + Diphosphate (R11143, EC 6.3.1.20). Catalysed by lipoate---protein ligase: JHY03_59400.
- Isomaltose <=> D-Glucose. Isomaltose + H2O <=> alpha-D-Glucose + D-Glucose (R01718, EC 3.2.1.10). Catalysed by oligo-1,6-glucosidase: malZ.
- (R)-Lipoate <=> Lipoylprotein. ATP + (R)-Lipoate + Glycine cleavage system H <=> Lipoylprotein + AMP + Diphosphate (R12433, EC 6.3.1.20). Catalysed by lipoate---protein ligase: JHY03_59400.
- Dihydrolipoate <=> Dihydrolipoyl-AMP. ATP + Dihydrolipoate <=> Dihydrolipoyl-AMP + Diphosphate (R12434). Catalysed by lipoate---protein ligase: JHY03_59400.
- Daidzin <=> Daidzein. Daidzin + H2O <=> Daidzein + beta-D-Glucose (R13051, EC 3.2.1.21). Catalysed by beta-glucosidase: JHY03_02620; beta-glucosidase: JHY03_39100, JHY03_47230.
- Acyl-[acyl-carrier protein] + Malonyl-[acyl-carrier protein] <=> 3-Oxoacyl-[acyl-carrier protein] + CO2 + Acyl-carrier protein (R02768, EC 2.3.1.179). Catalysed by 3-oxoacyl-[acyl-carrier-protein] synthase II: JHY03_59130, JHY03_59740.

Other genes on the map
- atpB (JHY03_49820): F-type H+-transporting ATPase subunit a [K02108]
- atpD (JHY03_49880): F-type H+/Na+-transporting ATPase subunit beta [K02112; EC 7.1.2.2, 7.2.2.1]
- JHY03_49870: F0F1 ATP synthase subunit gamma [K02115]
- ctaD_1 (JHY03_16300): cytochrome c oxidase subunit I [K02274; EC 7.1.1.9]
- ctaD_2 (JHY03_66850): cytochrome c oxidase subunit I [K02274; EC 7.1.1.9]
- coxB (JHY03_16310): cytochrome c oxidase subunit II [K02275; EC 7.1.1.9]
- mrdA (JHY03_21360): penicillin-binding protein 2 [K05515; EC 3.4.16.4]
- JHY03_28270: D-alanyl-D-alanine carboxypeptidase [K07258; EC 3.4.16.4]
- mppO (JHY03_19400): enduracididine beta-hydroxylase [K20157; EC 1.14.11.40]
- JHY03_00210: acyl-CoA desaturase [K22769; EC 1.14.19.-]
- JHY03_00200: ferredoxin reductase [K22770]

Modules complete in this genome
- Valine/isoleucine biosynthesis, pyruvate => valine / 2-oxobutanoate => isoleucine (M00019)
- GABA (gamma-Aminobutyrate) shunt (M00027)
- C10-C20 isoprenoid biosynthesis, bacteria (M00364)
- C10-C20 isoprenoid biosynthesis, archaea (M00365)
- Histidine biosynthesis, PRPP => histidine (M00026)
- De novo purine biosynthesis, PRPP + glutamine => IMP (M00048)
- Adenine ribonucleotide biosynthesis, IMP => ADP,ATP (M00049)
- Ectoine biosynthesis, aspartate => ectoine (M00033)
- beta-Oxidation, acyl-CoA synthesis (M00086)
- NADH:quinone oxidoreductase, prokaryotes (M00144)
- Succinate dehydrogenase, prokaryotes (M00149)
- Citrate cycle, first carbon oxidation, oxaloacetate => 2-oxoglutarate (M00010)
- Citrate cycle, second carbon oxidation, 2-oxoglutarate => oxaloacetate (M00011)
- Glyoxylate cycle (M00012)
- Glycolysis, core module involving three-carbon compounds (M00002)
- Gluconeogenesis, oxaloacetate => fructose-6P (M00003)
- Glycolysis (Embden-Meyerhof pathway), glucose => pyruvate (M00001)
- Pentose phosphate pathway, non-oxidative phase, fructose-6P => ribose-5P (M00007)
- Lysine biosynthesis, succinyl-DAP pathway, aspartate => lysine (M00016)
- Heme biosynthesis, plants and bacteria, glutamate => heme (M00121)
- Cobalamin biosynthesis, cobyrinate a,c-diamide => cobalamin (M00122)
- C5 isoprenoid biosynthesis, non-mevalonate pathway (M00096)
- Assimilatory sulfate reduction, sulfate => H2S (M00176)
- Purine degradation, xanthine => urea (M00546)
- Cytochrome c oxidase, prokaryotes (M00155)
- UDP-Glc biosynthesis, Glc => UDP-Glc (M00549)
- Galactose degradation, Leloir pathway, galactose => alpha-D-glucose-1P (M00632)
- UDP-Gal biosynthesis, Gal => UDP-Gal (M00554)
- Isoleucine biosynthesis, threonine => 2-oxobutanoate => isoleucine (M00570)
- F-type ATPase, prokaryotes and chloroplasts (M00157)
- Phosphate acetyltransferase-acetate kinase pathway, acetyl-CoA => acetate (M00579)
- Leucine biosynthesis, 2-oxoisovalerate => 2-oxoisocaproate (M00432)
- Pyruvate oxidation, pyruvate => acetyl-CoA (M00307)
- beta-Oxidation (M00087)
- Lipoic acid biosynthesis, plants and bacteria, octanoyl-ACP => dihydrolipoyl-E2/H (M00881)
- Pyrimidine deoxyribonucleotide biosynthesis, UDP => dTTP (M00938)
- UDP-GlcNAc biosynthesis, prokaryotes, Fru-6P => UDP-GlcNAc (M00909)
- Pyridoxal phosphate biosynthesis, R5P + glyceraldehyde-3P + glutamine => pyridoxal-P (M00916)
- UDP-MurNAc biosynthesis, Fru-6P => UDP-MurNAc (M00995)
- Ornithine-ammonia cycle (M00978)
- Methylcitrate cycle (M00982)
- GDP-Man biosynthesis, Fru-6P => GDP-Man (M01000)
